One subsystem of 2702.178 (emmamglass/Gardnerella_Pangenome), a genome-scale metabolic model of Gardnerella vaginalis: 4 reactions and 2 genes.
The model file names no subsystems; reactions are grouped by the subsystem or pathway that their identifiers have in BiGG, VMH, KEGG or MetaCyc, so a group may be only a fragment of its pathway.
The model names genes by KEGG entries, such as abs:AZOBR_p1130155. These are probably homologs, not this organism's own genes.

reaction | equation | compartment | EC | gene rule | PMID
4-Glutathionyl Cyclophosphamide Hydrolase | Aldophosphamide + GSH ⇌ 4-Glutathionyl cyclophosphamide + H2O | cytosol | 2.5.1.18 | abs:AZOBR_p1130155 | -
2-phenyl-1,3-propanediol monocarbamate:NAD+ oxidoreductase | 2-Phenyl-1,3-propanediol monocarbamate + NAD ⇌ 3-Carbamoyl-2-phenylpropionaldehyde + NADH + H+ | cytosol | 1.1.1.1 | gvg:HMPREF0421_20841 | -
4-hydroxy-5-phenyltetrahydro-1,3-oxazin-2-one:NAD+ oxidoreductase | 4-Hydroxy-5-phenyltetrahydro-1,3-oxazin-2-one + NAD → 5-Phenyl-1,3-oxazinane-2,4-dione + NADH + H+ | cytosol | 1.1.1.1 | gvg:HMPREF0421_20841 | -
alcophosphamide:NAD+ oxidoreductase | NADH + H+ + Aldophosphamide ⇌ Alcophosphamide + NAD | cytosol | 1.1.1.1 | gvg:HMPREF0421_20841 | -

Subsystem: Drug metabolism - cytochrome P450